One subsystem of EMBL GEMs Bacillus smithii DSM 4216, a genome-scale metabolic model of Bacillus smithii DSM 4216: 20 reactions and 19 genes.
The model file names no subsystems; reactions are grouped by the subsystem or pathway that their identifiers have in BiGG, VMH, KEGG or MetaCyc, so a group may be only a fragment of its pathway.

reaction | equation | compartment | EC | gene rule | PMID
3-deoxy-D-arabino-heptulosonate 7-phosphate synthetase | D-Erythrose 4-phosphate + H2O + Phosphoenolpyruvate => 2-Dehydro-3-deoxy-D-arabino-heptonate 7-phosphate + Phosphate | cytosol | 2.5.1.54 | BSM4216_RS11935 | -
3-dehydroquinate synthase | 2-Dehydro-3-deoxy-D-arabino-heptonate 7-phosphate => 3-Dehydroquinate + Phosphate | cytosol | 4.2.3.4 | aroB | -
3-dehydroquinate dehydratase, irreversible | 3-Dehydroquinate => 3-Dehydroshikimate + H2O | cytosol | 4.2.1.10 | aroQ | -
Shikimate dehydrogenase | 3-Dehydroshikimate + H+ + NADPH <=> NADP+ + Shikimate | cytosol | 1.1.1.282 | aroE | -
Shikimate kinase | ATP + Shikimate => ADP + H+ + Shikimate 5-phosphate | cytosol | 2.7.1.71 | WP_082142313.1 | -
3-phosphoshikimate 1-carboxyvinyltransferase | Phosphoenolpyruvate + Shikimate 5-phosphate <=> 5-O-(1-Carboxyvinyl)-3-phosphoshikimate + Phosphate | cytosol | 2.5.1.19 | aroA | -
Chorismate synthase | 5-O-(1-Carboxyvinyl)-3-phosphoshikimate => Chorismate + Phosphate | cytosol | 4.2.3.5 | aroC | -
Anthranilate synthase | Chorismate + L-Glutamine => Anthranilate + L-Glutamate + H+ + Pyruvate | cytosol | 4.1.3.27 | BSM4216_RS16330 | -
Anthranilate phosphoribosyltransferase | Anthranilate + 5-Phospho-alpha-D-ribose 1-diphosphate => Diphosphate + N-(5-Phospho-D-ribosyl)anthranilate | cytosol | 2.4.2.18 | BSM4216_RS16330 | -
Phosphoribosylanthranilate isomerase (irreversible) | N-(5-Phospho-D-ribosyl)anthranilate => 1-(2-Carboxyphenylamino)-1-deoxy-D-ribulose 5-phosphate | cytosol | 5.3.1.24 | BSM4216_RS08640 | -
Indole-3-glycerol-phosphate synthase | 1-(2-Carboxyphenylamino)-1-deoxy-D-ribulose 5-phosphate + H+ => C'-(3-Indolyl)-glycerol 3-phosphate + CO2 + H2O | cytosol | 4.1.1.48 | trpC | -
Tryptophan synthase (indoleglycerol phosphate) | C'-(3-Indolyl)-glycerol 3-phosphate + L-Serine => Glyceraldehyde 3-phosphate + H2O + L-Tryptophan | cytosol | 4.2.1.20 | trpA and trpB | -
Tryptophan synthase (indoleglycerol phosphate) | C'-(3-Indolyl)-glycerol 3-phosphate => Glyceraldehyde 3-phosphate + Indole | cytosol | 4.2.1.20 | trpA | -
Tryptophan synthase (indole) | Indole + L-Serine => H2O + L-Tryptophan | cytosol | 4.2.1.20 | trpB | -
Phenylalanine transaminase | 2-Oxoglutarate + L-Phenylalanine <=> L-Glutamate + Phenylpyruvate | cytosol | 2.6.1.9 | hisH or pdxR or hisC | -
Tyrosine transaminase | 2-Oxoglutarate + L-Tyrosine <=> 3-(4-Hydroxyphenyl)pyruvate + L-Glutamate | cytosol | 2.6.1.1, 2.6.1.5, 2.6.1.57 | hisH or pdxR or hisC | -
Chorismate mutase | Chorismate => Prephenate | cytosol | 5.4.99.5 | aroH or BSM4216_RS11195 or BSM4216_RS11935 | -
Prephenate dehydrogenase | NAD+ + Prephenate => 3-(4-Hydroxyphenyl)pyruvate + CO2 + NADH | cytosol | 1.3.1.12 | BSM4216_RS09560 | -
Prephenate dehydratase | H+ + Prephenate => CO2 + H2O + Phenylpyruvate | cytosol | 4.2.1.91 | pheA | -
Indole 3 pyruvate decarboxylase | H+ + Indolepyruvate <=> CO2 + Indole 3 acetaldehyde | cytosol | 4.1.1.74 | - | -

Genes: BSM4216_RS16330, aroH, BSM4216_RS11195, BSM4216_RS11935, aroC, aroB, aroQ, trpC, hisH, pdxR, hisC, BSM4216_RS09560, pheA, BSM4216_RS08640, aroA, aroE, WP_082142313.1, trpA, trpB

Subsystem: Tyrosine, Tryptophan, and Phenylalanine Metabolism